One subsystem of test (TRON-Bioinformatics/nf-core-test-datasets), a genome-scale metabolic model of an organism or community that the file does not name: 10 reactions.
The model file names no subsystems; reactions are grouped by the subsystem or pathway that their identifiers have in BiGG, VMH, KEGG or MetaCyc, so a group may be only a fragment of its pathway.

1. 5-aminolevulinate hydro-lyase (adding 5-aminolevulinate and cyclizing; porphobilinogen-forming), EC 4.2.1.24
   2 5-Aminolevulinate -> H+ + 2 H2O + Porphobilinogen  (cytosol)

2. porphobilinogen:(4-[2-carboxyethyl]-3-[carboxymethyl]pyrrol-2-yl)methyltransferase (hydrolysing), EC 2.5.1.61, 4.3.1.8
   H2O + 4 Porphobilinogen -> 4 NH3 + Hydroxymethylbilane  (cytosol)

3. Hydroxymethylbilane hydro-lyase(cyclizing), EC 4.2.1.75
   Hydroxymethylbilane <-> H2O + UroporphyrinogenIII  (cytosol)

4. S-Adenosyl-L-methionine:uroporphyrin-III C-methyltransferase, EC 2.1.1.107
   2 S-Adenosyl-L-methionine + UroporphyrinogenIII <-> H+ + 2 S-Adenosyl-homocysteine + Precorrin 2  (cytosol)

5. Nicotinate-nucleotide:dimethylbenzimidazole phospho-D-ribosyltransferase, EC 2.4.2.21
   Dimethylbenzimidazole + Nicotinate ribonucleotide <-> H+ + Niacin + alpha-Ribazole 5'-phosphate  (cytosol)

6. alpha-ribazole 5-phosphate phosphatase, EC 3.1.3.73
   H2O + alpha-Ribazole 5'-phosphate -> Phosphate + alpha-Ribazole  (cytosol)

7. Adenosylcobalamin 5'-phosphate synthase, EC 2.7.8.26
   alpha-Ribazole + Adenosylcobinamide-GDP <-> H+ + Calomide + GMP  (cytosol)

8. ATP:cobinamide Cobeta-adenosyltransferase, EC 2.5.1.17
   ATP + Cobinamide <-> Adenosyl cobinamide + Triphosphate  (cytosol)

9. rxn04413, EC 2.7.1.156
   GTP + Adenosyl cobinamide -> H+ + Adenosyl cobinamide phosphate + GDP  (cytosol)

10. Adenosyl cobinamide phosphate guanyltransferase, EC 2.7.7.62
   GTP + Adenosyl cobinamide phosphate <-> PPi + Adenosylcobinamide-GDP  (cytosol)

Subsystem: Porphyrin and chlorophyll metabolism